One subsystem of Path2Models BMID000000141040, a genome-scale metabolic model of Salinibacter ruber (strain DSM 13855 / M31): 26 reactions and 38 genes.
The model assigns no subsystems; reactions are grouped by the KEGG pathway of their KEGG reaction, so a group may be only a fragment of its pathway. Arrows are two-way because the pipeline did not curate directions.

- H(+) + oxalatosuccinate(3-) <=> CO(2) + 2-oxoglutarate in the intracellular. oxalosuccinate carboxy-lyase (2-oxoglutarate-forming) (EC 1.1.1.41, 1.1.1.42, 4.1.1.-), encoded by SRU_1973 or SRU_1677 or MetaCyc_GCIK_2542_MONOMER.
- 2 H(+) + CO(2) + 2 reduced ferredoxin + succinyl-CoA(5-) <=> CoA + 2 oxidized ferredoxin + 2-oxoglutarate in the intracellular. 2-oxoglutarate:ferredoxin oxidoreductase (decarboxylating) (EC 1.2.7.3), encoded by SRU_0423 or SRU_0424 or SRU_0811 or SRU_1173 or SRU_1603.
- 2 H(+) + 2-oxoglutarate + Thiamine diphosphate <=> CO(2) + 3-Carboxy-1-hydroxypropyl-ThPP in the intracellular. R00621 (EC 1.2.4.2), encoded by SRU_1173 or SRU_0423 or SRU_0424 or SRU_0811 or SRU_1603.
- [Dihydrolipoyllysine-residue succinyltransferase] S-succinyldihydrolipoyllysine + Thiamine diphosphate <=> 3-Carboxy-1-hydroxypropyl-ThPP + Enzyme N6-(lipoyl)lysine in the intracellular. R03316 (EC 1.2.4.2), encoded by SRU_1173 or SRU_0423 or SRU_0424 or SRU_0811 or SRU_1603.
- H(+) + [Dihydrolipoyllysine-residue acetyltransferase] S-acetyldihydrolipoyllysine + Thiamine diphosphate <=> 2-Hydroxyethyl-ThPP + Enzyme N6-(lipoyl)lysine in the intracellular. R03270 (EC 1.2.4.1), encoded by SRU_1970 or SRU_1971 or SRU_1603 or SRU_1969.
- H(+) + H(+) + pyruvate + Thiamine diphosphate <=> CO(2) + 2-Hydroxyethyl-ThPP in the intracellular. pyruvate:thiamin diphosphate acetaldehydetransferase (decarboxylating) (EC 1.2.4.1, 2.2.1.6, 4.1.1.1), encoded by SRU_1970 or SRU_1971 or SRU_2145 or SRU_2146 or SRU_1603 or SRU_1969.
- CO(2) + ADP + phosphoenolpyruvate <=> ATP + oxaloacetate in the intracellular. ATP:oxaloacetate carboxy-lyase (transphosphorylating;phosphoenolpyruvate-forming) (EC 4.1.1.49), encoded by SRU_1835 or SRU_2373 or SRU_0093 or MetaCyc_GCIK_2802_MONOMER or MetaCyc_GCIK_2803_MONOMER.
- H2O + acetyl-CoA(4-) + oxaloacetate <=> H(+) + CoA + citrate in the intracellular. acetyl-CoA:oxaloacetate C-acetyltransferase (thioester-hydrolysing) (EC 2.3.3.1, 2.3.3.3, 4.1.3.7), encoded by SRU_0488 or MetaCyc_GCIK_2453_MONOMER.
- H2O + cis-aconitate(3-) <=> citrate in the intracellular. citrate hydro-lyase (cis-aconitate-forming) (EC 4.2.1.3, 4.2.1.4), encoded by SRU_1477 or SRU_1866 or MetaCyc_GCIK_2029_MONOMER or MetaCyc_GCIK_2191_MONOMER.
- CoA + citrate + ATP <=> acetyl-CoA(4-) + oxaloacetate + ADP + phosphate in the intracellular. acetyl-CoA:oxaloacetate C-acetyltransferase [(pro-S)-carboxymethyl-forming, ADP-phosphorylating] (EC 2.3.3.8, 4.1.3.6), encoded by SRU_0488.
- dihydrolipoylprotein + acetyl-CoA(4-) <=> CoA + [Dihydrolipoyllysine-residue acetyltransferase] S-acetyldihydrolipoyllysine in the intracellular. acetyl-CoA:enzyme N6-(dihydrolipoyl)lysine S-acetyltransferase (EC 2.3.1.12), encoded by SRU_1969 or SRU_1603 or SRU_1970 or SRU_1971.
- H(+) + CO(2) + reduced ferredoxin + acetyl-CoA(4-) <=> CoA + oxidized ferredoxin + pyruvate in the intracellular. pyruvate:ferredoxin 2-oxidoreductase (CoA-acetylating) (EC 1.2.7.-, 1.2.7.1), encoded by SRU_1603 or SRU_1969 or SRU_1970 or SRU_1971.
- pyruvate + ATP + bicarbonate <=> H(+) + oxaloacetate + ADP + phosphate in the intracellular. Pyruvate:carbon-dioxide ligase (ADP-forming) (EC 6.4.1.1), encoded by SRU_0828 or MetaCyc_GCIK_2928_MONOMER.
- H(+) + NADH(2-) + oxaloacetate <=> NAD(+) + (S)-malate in the intracellular. (S)-malate:NAD+ oxidoreductase (EC 1.1.1.299, 1.1.1.37, 1.1.1.38), encoded by SRU_1571 or MetaCyc_GCIK_2638_MONOMER.
- H2O + fumarate(2-) <=> (S)-malate in the intracellular. (S)-malate hydro-lyase (fumarate-forming) (EC 4.2.1.2), encoded by SRU_1611.
- H(+) + NADH(2-) + Enzyme N6-(lipoyl)lysine <=> dihydrolipoylprotein + NAD(+) in the intracellular. enzyme N6-(dihydrolipoyl)lysine:NAD+ oxidoreductase (EC 1.8.1.4), encoded by SRU_1603 or SRU_0423 or SRU_0424 or SRU_0811 or SRU_1173 or SRU_0576 or SRU_1966 or SRU_1969 or SRU_1970 or SRU_1971.
- dihydrolipoylprotein + succinyl-CoA(5-) <=> CoA + [Dihydrolipoyllysine-residue succinyltransferase] S-succinyldihydrolipoyllysine in the intracellular. succinyl-CoA:enzyme N6-(dihydrolipoyl)lysine S-succinyltransferase (EC 2.3.1.61), encoded by SRU_0811 or SRU_0423 or SRU_0424 or SRU_1173 or SRU_1603.
- NAD(+) + isocitrate(3-) <=> NADH(2-) + CO(2) + 2-oxoglutarate in the intracellular. Isocitrate:NAD+ oxidoreductase (decarboxylating) (EC 1.1.1.286, 1.1.1.41), encoded by SRU_1677 or SRU_1973.
- H(+) + oxaloacetate + GTP <=> CO(2) + GDP(2-) + phosphoenolpyruvate in the intracellular. GTP:oxaloacetate carboxy-lyase (adding GTP;phosphoenolpyruvate-forming) (EC 4.1.1.32), encoded by SRU_0093 or SRU_1835 or SRU_2373.
- H(+) + CO(2) + phosphoenolpyruvate + IDP <=> ITP(3-) + oxaloacetate in the intracellular. ITP:oxaloacetate carboxy-lyase (adding ITP; phosphoenolpyruvate-forming) (EC 4.1.1.32, 4.1.1.49), encoded by SRU_0093 or SRU_1835 or SRU_2373.
- H(+) + phosphate + IDP + succinyl-CoA(5-) <=> CoA + succinate(2-) + ITP(3-) in the intracellular. Succinate:CoA ligase (IDP-forming) (EC 6.2.1.4), encoded by SRU_0670 or SRU_1125.
- ADP + phosphate + succinyl-CoA(5-) <=> CoA + succinate(2-) + ATP in the intracellular. Succinate:CoA ligase (ADP-forming) (EC 6.2.1.4, 6.2.1.5), encoded by SRU_0670 or SRU_1125.
- H(+) + CoA + succinate(2-) + GTP <=> GDP(2-) + phosphate + succinyl-CoA(5-) in the intracellular. Succinate:CoA ligase (GDP-forming) (EC 6.2.1.4), encoded by SRU_0670 or SRU_1125.
- succinate(2-) + Ubiquinone <=> Ubiquinol + fumarate(2-) in the intracellular. Succinate:ubiquinone oxidoreductase (EC 1.3.5.1), encoded by SRU_0484 or SRU_0485 or SRU_0486 or SRU_0487 or SRU_2444.
- H(+) + oxalatosuccinate(3-) + NADPH <=> NADP(+) + isocitrate(3-) in the intracellular. Isocitrate:NADP+ oxidoreductase (EC 1.1.1.42), encoded by SRU_1973 or SRU_1677.
- H2O + cis-aconitate(3-) <=> isocitrate(3-) in the intracellular. isocitrate hydro-lyase (cis-aconitate-forming) (EC 4.2.1.3), encoded by SRU_1477 or SRU_1866.

Genes: SRU_1970, SRU_1971, SRU_2145, SRU_2146, SRU_1603, SRU_1969, SRU_0423, SRU_0424, SRU_0811, SRU_1173, SRU_0576, SRU_1966, SRU_1835, SRU_2373, SRU_0093, MetaCyc_GCIK_2802_MONOMER, MetaCyc_GCIK_2803_MONOMER, SRU_0670, SRU_1125, SRU_1973, SRU_1677, MetaCyc_GCIK_2542_MONOMER, SRU_1611, SRU_1477, SRU_1866, MetaCyc_GCIK_2029_MONOMER, MetaCyc_GCIK_2191_MONOMER, SRU_0488, MetaCyc_GCIK_2453_MONOMER, SRU_1571, MetaCyc_GCIK_2638_MONOMER, SRU_0828, MetaCyc_GCIK_2928_MONOMER, SRU_0484, SRU_0485, SRU_0486, SRU_0487, SRU_2444

Subsystem: Citrate cycle (TCA cycle)